AGORA2 Escherichia coli 99 0814: Transport, periplasmatic (part 4 of 6)
Organism: Escherichia coli 99 0814
1142 reactions.

570. Glycine betaine transport via proton symport, reversible, periplasmatic (GLYBt2rpp)
   glycine betaine [periplasm] + H+ [periplasm] <=> glycine betaine [cytosol] + H+ [cytosol]

571. Glycerol 3-phosphate diffusion extracellular to periplasm (GLYC3Ptex)
   Glycerol 3-phosphate [extracellular space] <=> Glycerol 3-phosphate [periplasm]

572. sn-Glycerol 3-phosphate transport via ABC system, periplasmatic (GLYC3Pabcpp), EC 3.6.3.20
   ATP [cytosol] + Glycerol 3-phosphate [periplasm] + H2O [cytosol] => ADP [cytosol] + Glycerol 3-phosphate [cytosol] + H+ [cytosol] + phosphate [cytosol]

573. glycerol-3-phosphate transport in via proton symport irreversible, periplasmatic (GLYC3Ptipp)
   Glycerol 3-phosphate [periplasm] + H+ [periplasm] => Glycerol 3-phosphate [cytosol] + H+ [cytosol]

574. Gly-Cys diffusion extracellular to periplasm (GLYCYStex)
   Gly-Cys [extracellular space] <=> Gly-Cys [periplasm]

575. Gly-Cys ABC transporter, periplasmatic (GLYCYSabcpp)
   ATP [cytosol] + Gly-Cys [periplasm] + H2O [cytosol] => ADP [cytosol] + Gly-Cys [cytosol] + H+ [cytosol] + phosphate [cytosol]

576. Glycerol diffusion extracellular to periplasm (GLYCtex)
   Glycerol [extracellular space] <=> Glycerol [periplasm]

577. Glycerol Transport via Channel, periplasmatic (GLYCtpp)
   Glycerol [cytosol] <=> Glycerol [periplasm]

578. Glycyl-L-glutamine diffusion extracellular to periplasm (GLYGLNtex)
   Glycyl-L-glutamine [extracellular space] <=> Glycyl-L-glutamine [periplasm]

579. Glycyl-L-glutamine transport via ABC system, periplasmatic (GLYGLNabcpp)
   ATP [cytosol] + Glycyl-L-glutamine [periplasm] + H2O [cytosol] => ADP [cytosol] + Glycyl-L-glutamine [cytosol] + H+ [cytosol] + phosphate [cytosol]

580. Glycyl-L-glutamate diffusion extracellular to periplasm (GLYGLUtex)
   Glycyl-L-glutamate [extracellular space] <=> Glycyl-L-glutamate [periplasm]

581. Glycyl-L-glutamate transport via ABC system, periplasmatic (GLYGLUabcpp)
   ATP [cytosol] + Glycyl-L-glutamate [periplasm] + H2O [cytosol] => ADP [cytosol] + Glycyl-L-glutamate [cytosol] + H+ [cytosol] + phosphate [cytosol]

582. Glycylleucine diffusion extracellular to periplasm (GLYLEUtex)
   Glycylleucine [extracellular space] <=> Glycylleucine [periplasm]

583. Transport of Glycylleucine by the Apical Pept1 Amino Acid Transporters, periplasmatic (GLYLEUPEPT1tcpp)
   Glycylleucine [periplasm] + H+ [periplasm] => Glycylleucine [cytosol] + H+ [cytosol]

584. Glycyl-L-methionine diffusion extracellular to periplasm (GLYMETtex)
   Glycyl-L-methionine [extracellular space] <=> Glycyl-L-methionine [periplasm]

585. Glycyl-L-methionine transport via ABC system, periplasmatic (GLYMETabcpp)
   ATP [cytosol] + Glycyl-L-methionine [periplasm] + H2O [cytosol] => ADP [cytosol] + Glycyl-L-methionine [cytosol] + H+ [cytosol] + phosphate [cytosol]

586. Glycylphenylalanine diffusion extracellular to periplasm (GLYPHEtex)
   Glycylphenylalanine [extracellular space] <=> Glycylphenylalanine [periplasm]

587. Glycyl-L-phenylalanine transport via ABC system, periplasmatic (GLYPHEabcpp)
   ATP [cytosol] + Glycylphenylalanine [periplasm] + H2O [cytosol] => ADP [cytosol] + Glycylphenylalanine [cytosol] + H+ [cytosol] + phosphate [cytosol]

588. Glycylproline diffusion extracellular to periplasm (GLYPROtex)
   Glycylproline [extracellular space] <=> Glycylproline [periplasm]

589. Glycyl-L-proline transport via ABC system, periplasmatic (GLYPROabcpp)
   ATP [cytosol] + Glycylproline [periplasm] + H2O [cytosol] => ADP [cytosol] + Glycylproline [cytosol] + H+ [cytosol] + phosphate [cytosol]

590. Glycyl-L-tyrosine diffusion extracellular to periplasm (GLYTYRtex)
   Glycyl-L-tyrosine [extracellular space] <=> Glycyl-L-tyrosine [periplasm]

591. Glycyl-L-tyrosine transport via ABC system, periplasmatic (GLYTYRabcpp)
   ATP [cytosol] + Glycyl-L-tyrosine [periplasm] + H2O [cytosol] => ADP [cytosol] + Glycyl-L-tyrosine [cytosol] + H+ [cytosol] + phosphate [cytosol]

592. Glycine diffusion extracellular to periplasm (GLYtex)
   Glycine [extracellular space] <=> Glycine [periplasm]

593. Glycine Reversible Transport via Proton Symport, periplasmatic (GLYt2rpp)
   Glycine [periplasm] + H+ [periplasm] <=> Glycine [cytosol] + H+ [cytosol]

594. Gemfibrozil 1-O-Beta-Glucuronide diffusion extracellular to periplasm (GMFL_GLCtex)
   Gemfibrozil 1-O-Beta-Glucuronide [extracellular space] <=> Gemfibrozil 1-O-Beta-Glucuronide [periplasm]

595. Glucuronate transport in via proton symport Gemfibrozil 1-O-Beta-Glucuronide, periplasmatic (GMFL_GLCt2pp)
   Gemfibrozil 1-O-Beta-Glucuronide [periplasm] + H+ [periplasm] => Gemfibrozil 1-O-Beta-Glucuronide [cytosol] + H+ [cytosol]

596. M3 Glucuronide diffusion extracellular to periplasm (GMFL_MIII_GLCtex)
   M3 Glucuronide [extracellular space] <=> M3 Glucuronide [periplasm]

597. Glucuronate transport in via proton symport M3 Glucuronide, periplasmatic (GMFL_MIII_GLCt2pp)
   M3 Glucuronide [periplasm] + H+ [periplasm] => M3 Glucuronide [cytosol] + H+ [cytosol]

598. beta-glucuronidase reaction product export Gemfibrozil M3 (Benzoic Acid Metabolite), periplasmatic (GMFL_MIIItepp)
   Gemfibrozil M3 (Benzoic Acid Metabolite) [cytosol] => Gemfibrozil M3 (Benzoic Acid Metabolite) [periplasm]

599. Gemfibrozil M3 (Benzoic Acid Metabolite) diffusion extracellular to periplasm (GMFL_MIIItex)
   Gemfibrozil M3 (Benzoic Acid Metabolite) [extracellular space] <=> Gemfibrozil M3 (Benzoic Acid Metabolite) [periplasm]

600. M2 Glucuronide diffusion extracellular to periplasm (GMFL_MII_GLCtex)
   M2 Glucuronide [extracellular space] <=> M2 Glucuronide [periplasm]

601. Glucuronate transport in via proton symport M2 Glucuronide, periplasmatic (GMFL_MII_GLCt2pp)
   M2 Glucuronide [periplasm] + H+ [periplasm] => M2 Glucuronide [cytosol] + H+ [cytosol]

602. beta-glucuronidase reaction product export Gemfibrozil M2 (Benzyl Alcohol Metabolite), periplasmatic (GMFL_MIItepp)
   Gemfibrozil M2 (Benzyl Alcohol Metabolite) [cytosol] => Gemfibrozil M2 (Benzyl Alcohol Metabolite) [periplasm]

603. Gemfibrozil M2 (Benzyl Alcohol Metabolite) diffusion extracellular to periplasm (GMFL_MIItex)
   Gemfibrozil M2 (Benzyl Alcohol Metabolite) [extracellular space] <=> Gemfibrozil M2 (Benzyl Alcohol Metabolite) [periplasm]

604. M1 Glucuronide diffusion extracellular to periplasm (GMFL_MI_GLCtex)
   M1 Glucuronide [extracellular space] <=> M1 Glucuronide [periplasm]

605. Glucuronate transport in via proton symport M1 Glucuronide, periplasmatic (GMFL_MI_GLCt2pp)
   M1 Glucuronide [periplasm] + H+ [periplasm] => M1 Glucuronide [cytosol] + H+ [cytosol]

606. beta-glucuronidase reaction product export Gemfibrozil M1 (4-Ring Hydroxylated Metabolite), periplasmatic (GMFL_MItepp)
   Gemfibrozil M1 (4-Ring Hydroxylated Metabolite) [cytosol] => Gemfibrozil M1 (4-Ring Hydroxylated Metabolite) [periplasm]

607. Gemfibrozil M1 (4-Ring Hydroxylated Metabolite) diffusion extracellular to periplasm (GMFL_MItex)
   Gemfibrozil M1 (4-Ring Hydroxylated Metabolite) [extracellular space] <=> Gemfibrozil M1 (4-Ring Hydroxylated Metabolite) [periplasm]

608. beta-glucuronidase reaction product export Gemfibrozil, periplasmatic (GMFLtepp)
   Gemfibrozil [cytosol] => Gemfibrozil [periplasm]

609. Gemfibrozil diffusion extracellular to periplasm (GMFLtex)
   Gemfibrozil [extracellular space] <=> Gemfibrozil [periplasm]

610. Guanosine diffusion extracellular to periplasm (GSNtex)
   Guanosine [extracellular space] <=> Guanosine [periplasm]

611. Guanosine Transport in via Proton Symport Reversible, periplasmatic (GSNt2rpp)
   Guanosine [periplasm] + H+ [periplasm] <=> Guanosine [cytosol] + H+ [cytosol]

612. glucuronide-thiomethyl-acetaminophen conjugate diffusion extracellular to periplasm (GTACMPtex)
   glucuronide-thiomethyl-acetaminophen conjugate [extracellular space] <=> glucuronide-thiomethyl-acetaminophen conjugate [periplasm]

613. Glucuronate transport in via proton symport glucuronide-thiomethyl-acetaminophen conjugate, periplasmatic (GTACMPt2pp)
   glucuronide-thiomethyl-acetaminophen conjugate [periplasm] + H+ [periplasm] => glucuronide-thiomethyl-acetaminophen conjugate [cytosol] + H+ [cytosol]

614. Water diffusion extracellular to periplasm (H2Otex)
   H2O [extracellular space] <=> H2O [periplasm]

615. H2O Transport via Diffusion, periplasmatic (H2Otpp)
   H2O [periplasm] <=> H2O [cytosol]

616. hydrogen transport, periplasmatic (H2tdpp)
   Hydrogen [cytosol] <=> Hydrogen [periplasm]

617. Hydrogen diffusion extracellular to periplasm (H2tex)
   Hydrogen [extracellular space] <=> Hydrogen [periplasm]

618. Hexadecanoate (n-C16:0) diffusion extracellular to periplasm (HDCAtex)
   Hexadecanoate (n-C16:0) [extracellular space] <=> Hexadecanoate (n-C16:0) [periplasm]

619. Hexadecanoate transport via proton symport, periplasmatic (HDCAt2pp)
   H+ [periplasm] + Hexadecanoate (n-C16:0) [periplasm] => H+ [cytosol] + Hexadecanoate (n-C16:0) [cytosol]

620. hexanesulfonate diffusion extracellular to periplasm (HEXStex)
   hexanesulfonate [extracellular space] <=> hexanesulfonate [periplasm]

621. hexanesulfonate transport via ABC system, periplasmatic (HEXSabcpp)
   ATP [cytosol] + H2O [cytosol] + hexanesulfonate [periplasm] => ADP [cytosol] + H+ [cytosol] + hexanesulfonate [cytosol] + phosphate [cytosol]

622. Mercury (Hg+2) ABC transporter, periplasmatic (HG2abcpp)
   ATP [cytosol] + H2O [cytosol] + Hg2+ [cytosol] => ADP [cytosol] + H+ [cytosol] + Hg2+ [periplasm] + phosphate [cytosol]

623. Hg2+ diffusion extracellular to periplasm (HG2tex)
   Hg2+ [extracellular space] <=> Hg2+ [periplasm]

624. L-histidine diffusion extracellular to periplasm (HIS_Ltex)
   L-histidine [extracellular space] <=> L-histidine [periplasm]

625. Transport of L-Histidine by Y+ Transporter, periplasmatic (HISCAT1pp)
   L-histidine [cytosol] <=> L-histidine [periplasm]

626. L-histidine transport via ABC system, periplasmatic (HISabcpp), EC 3.6.3.21
   ATP [cytosol] + H2O [cytosol] + L-histidine [periplasm] => ADP [cytosol] + H+ [cytosol] + L-histidine [cytosol] + phosphate [cytosol]

627. L histidine transport in via proton symport, periplasmatic (HISt2pp)
   H+ [periplasm] + L-histidine [periplasm] => H+ [cytosol] + L-histidine [cytosol]

628. Hesperetin 3,7-Diglucuronide diffusion extracellular to periplasm (HST_37_DIGLCtex)
   Hesperetin 3,7-Diglucuronide [extracellular space] <=> Hesperetin 3,7-Diglucuronide [periplasm]

629. Glucuronate transport in via proton symport Hesperetin 3 7-Diglucuronide, periplasmatic (HST_37_DIGLCt2pp)
   H+ [periplasm] + Hesperetin 3,7-Diglucuronide [periplasm] => H+ [cytosol] + Hesperetin 3,7-Diglucuronide [cytosol]

630. Hesperetin 3-O-Glucuronide 7-Sulfate diffusion extracellular to periplasm (HST_3GLC_7Stex)
   Hesperetin 3-O-Glucuronide 7-Sulfate [extracellular space] <=> Hesperetin 3-O-Glucuronide 7-Sulfate [periplasm]

631. Glucuronate transport in via proton symport Hesperetin 3-O-Glucuronide 7-Sulfate, periplasmatic (HST_3GLC_7St2pp)
   H+ [periplasm] + Hesperetin 3-O-Glucuronide 7-Sulfate [periplasm] => H+ [cytosol] + Hesperetin 3-O-Glucuronide 7-Sulfate [cytosol]

632. Hesperetin 3-O-Glucuronide (Aglycone Of Hesperidin) diffusion extracellular to periplasm (HST_3_GLCtex)
   Hesperetin 3-O-Glucuronide (Aglycone Of Hesperidin) [extracellular space] <=> Hesperetin 3-O-Glucuronide (Aglycone Of Hesperidin) [periplasm]

633. Glucuronate transport in via proton symport Hesperetin 3-O-Glucuronide (Aglycone Of Hesperidin), periplasmatic (HST_3_GLCt2pp)
   H+ [periplasm] + Hesperetin 3-O-Glucuronide (Aglycone Of Hesperidin) [periplasm] => H+ [cytosol] + Hesperetin 3-O-Glucuronide (Aglycone Of Hesperidin) [cytosol]

634. beta-glucuronidase reaction product export Hesperetin 3-O-Glucuronide (Aglycone Of Hesperidin), periplasmatic (HST_3_GLCtepp)
   Hesperetin 3-O-Glucuronide (Aglycone Of Hesperidin) [cytosol] => Hesperetin 3-O-Glucuronide (Aglycone Of Hesperidin) [periplasm]

635. beta-glucuronidase reaction product export Hesperetin 3-O-Sulfate, periplasmatic (HST_3_Stepp)
   Hesperetin 3-O-Sulfate [cytosol] => Hesperetin 3-O-Sulfate [periplasm]

636. Hesperetin 3-O-Sulfate diffusion extracellular to periplasm (HST_3_Stex)
   Hesperetin 3-O-Sulfate [extracellular space] <=> Hesperetin 3-O-Sulfate [periplasm]

637. Hesperetin 7-O-Glucuronide 3-Sulfate diffusion extracellular to periplasm (HST_7GLC_3Stex)
   Hesperetin 7-O-Glucuronide 3-Sulfate [extracellular space] <=> Hesperetin 7-O-Glucuronide 3-Sulfate [periplasm]

638. Glucuronate transport in via proton symport Hesperetin 7-O-Glucuronide 3-Sulfate, periplasmatic (HST_7GLC_3St2pp)
   H+ [periplasm] + Hesperetin 7-O-Glucuronide 3-Sulfate [periplasm] => H+ [cytosol] + Hesperetin 7-O-Glucuronide 3-Sulfate [cytosol]

639. Hesperetin 7-O-Glucuronide (Aglycone Of Hesperidin) diffusion extracellular to periplasm (HST_7_GLCtex)
   Hesperetin 7-O-Glucuronide (Aglycone Of Hesperidin) [extracellular space] <=> Hesperetin 7-O-Glucuronide (Aglycone Of Hesperidin) [periplasm]

640. Glucuronate transport in via proton symport Hesperetin 7-O-Glucuronide (Aglycone Of Hesperidin), periplasmatic (HST_7_GLCt2pp)
   H+ [periplasm] + Hesperetin 7-O-Glucuronide (Aglycone Of Hesperidin) [periplasm] => H+ [cytosol] + Hesperetin 7-O-Glucuronide (Aglycone Of Hesperidin) [cytosol]

641. beta-glucuronidase reaction product export Hesperetin 7-O-Glucuronide (Aglycone Of Hesperidin), periplasmatic (HST_7_GLCtepp)
   Hesperetin 7-O-Glucuronide (Aglycone Of Hesperidin) [cytosol] => Hesperetin 7-O-Glucuronide (Aglycone Of Hesperidin) [periplasm]

642. beta-glucuronidase reaction product export Hesperetin 7-O-Sulfate, periplasmatic (HST_7_Stepp)
   Hesperetin 7-O-Sulfate [cytosol] => Hesperetin 7-O-Sulfate [periplasm]

643. Hesperetin 7-O-Sulfate diffusion extracellular to periplasm (HST_7_Stex)
   Hesperetin 7-O-Sulfate [extracellular space] <=> Hesperetin 7-O-Sulfate [periplasm]

644. beta-glucuronidase reaction product export Hesperetin, periplasmatic (HSTtepp)
   Hesperetin [cytosol] => Hesperetin [periplasm]

645. Hesperetin diffusion extracellular to periplasm (HSTtex)
   Hesperetin [extracellular space] <=> Hesperetin [periplasm]

646. Hypoxanthine diffusion extracellular to periplasm (HXANtex)
   Hypoxanthine [extracellular space] <=> Hypoxanthine [periplasm]

647. Hypoxanthine transport irreversible, periplasmatic (HYXNtipp)
   Hypoxanthine [periplasm] => Hypoxanthine [cytosol]

648. proton diffusion extracellular to periplasm (Htex)
   H+ [extracellular space] <=> H+ [periplasm]

649. ibuprofen acyl glucuronide diffusion extracellular to periplasm (IBUPGLUCtex)
   ibuprofen acyl glucuronide [extracellular space] <=> ibuprofen acyl glucuronide [periplasm]

650. Glucuronate transport in via proton symport ibuprofen acyl glucuronide, periplasmatic (IBUPGLUCt2pp)
   H+ [periplasm] + ibuprofen acyl glucuronide [periplasm] => H+ [cytosol] + ibuprofen acyl glucuronide [cytosol]

651. beta-glucuronidase reaction product export ibuprofen-S, periplasmatic (IBUP_Stepp)
   ibuprofen-S [cytosol] => ibuprofen-S [periplasm]

652. ibuprofen-S diffusion extracellular to periplasm (IBUP_Stex)
   ibuprofen-S [extracellular space] <=> ibuprofen-S [periplasm]

653. L-Idonate diffusion extracellular to periplasm (IDON_Ltex)
   L-Idonate [extracellular space] <=> L-Idonate [periplasm]

654. L-idonate transport via proton symport, reversible, periplasmatic (IDONt2rpp), EC 3.6.3
   H+ [periplasm] + L-Idonate [periplasm] <=> H+ [cytosol] + L-Idonate [cytosol]

655. L-isoleucine diffusion extracellular to periplasm (ILE_Ltex)
   L-isoleucine [extracellular space] <=> L-isoleucine [periplasm]

656. L-isoleucine transport via ABC system, periplasmatic (ILEabcpp)
   ATP [cytosol] + H2O [cytosol] + L-isoleucine [periplasm] => ADP [cytosol] + H+ [cytosol] + L-isoleucine [cytosol] + phosphate [cytosol]

657. L-isoleucine reversible transport via proton symport, periplasmatic (ILEt2rpp)
   H+ [periplasm] + L-isoleucine [periplasm] <=> H+ [cytosol] + L-isoleucine [cytosol]

658. Transport of L-Isoleucine  via Sodium Symport, periplasmatic (ILEt4pp)
   L-isoleucine [periplasm] + Sodium [periplasm] => L-isoleucine [cytosol] + Sodium [cytosol]

659. Indomethacin Glucuronide diffusion extracellular to periplasm (IMN_GLCtex)
   Indomethacin Glucuronide [extracellular space] <=> Indomethacin Glucuronide [periplasm]

660. Glucuronate transport in via proton symport Indomethacin Glucuronide, periplasmatic (IMN_GLCt2pp)
   H+ [periplasm] + Indomethacin Glucuronide [periplasm] => H+ [cytosol] + Indomethacin Glucuronide [cytosol]

661. beta-glucuronidase reaction product export Indomethacin, periplasmatic (IMNtepp)
   Indomethacin [cytosol] => Indomethacin [periplasm]

662. Indomethacin diffusion extracellular to periplasm (IMNtex)
   Indomethacin [extracellular space] <=> Indomethacin [periplasm]

663. indole-3-acetate diffusion extracellular to periplasm (IND3ACtex)
   indole-3-acetate [extracellular space] <=> indole-3-acetate [periplasm]

664. Indole-3-acetate transport in via proton symport reversible, periplasmatic (IND3ACt2rpp)
   H+ [periplasm] + indole-3-acetate [periplasm] <=> H+ [cytosol] + indole-3-acetate [cytosol]

665. Indole diffusion extracellular to periplasm (INDOLEtex)
   Indole [extracellular space] <=> Indole [periplasm]

666. Indole transport via proton symport, reversible, periplasmatic (INDOLEt2rpp)
   H+ [periplasm] + Indole [periplasm] <=> H+ [cytosol] + Indole [cytosol]

667. Inosine diffusion extracellular to periplasm (INStex)
   Inosine [extracellular space] <=> Inosine [periplasm]

668. Inosine Transport in via Proton Symport, Reversible, periplasmatic (INSt2pp)
   H+ [periplasm] + Inosine [periplasm] <=> H+ [cytosol] + Inosine [cytosol]

669. Indanyl Glucuronide M1 diffusion extracellular to periplasm (INV_M1tex)
   Indanyl Glucuronide M1 [extracellular space] <=> Indanyl Glucuronide M1 [periplasm]

670. Glucuronate transport in via proton symport Indanyl Glucuronide M1, periplasmatic (INV_M1t2pp)
   H+ [periplasm] + Indanyl Glucuronide M1 [periplasm] => H+ [cytosol] + Indanyl Glucuronide M1 [cytosol]

671. beta-glucuronidase reaction product export Indinavir, periplasmatic (INVtepp)
   Indinavir [cytosol] => Indinavir [periplasm]

672. Indinavir diffusion extracellular to periplasm (INVtex)
   Indinavir [extracellular space] <=> Indinavir [periplasm]

673. Isethionic acid diffusion extracellular to periplasm (ISETACtex)
   Isethionic acid [extracellular space] <=> Isethionic acid [periplasm]

674. isethionate transport via ABC system, periplasmatic (ISETACabcpp)
   ATP [cytosol] + H2O [cytosol] + Isethionic acid [periplasm] => ADP [cytosol] + H+ [cytosol] + Isethionic acid [cytosol] + phosphate [cytosol]

675. Isoniazid diffusion extracellular to periplasm (ISNZDtex)
   Isoniazid [extracellular space] <=> Isoniazid [periplasm]

676. Isoniazid permease, periplasmatic (ISNZDppp)
   Isoniazid [periplasm] <=> Isoniazid [cytosol]

677. Isosorbide 5-Mononitrate 2-Beta-D-Glucuronide diffusion extracellular to periplasm (ISOSORBIDE_5MN_GLCtex)
   Isosorbide 5-Mononitrate 2-Beta-D-Glucuronide [extracellular space] <=> Isosorbide 5-Mononitrate 2-Beta-D-Glucuronide [periplasm]

678. Glucuronate transport in via proton symport Isosorbide 5-Mononitrate 2-Beta-D-Glucuronide, periplasmatic (ISOSORBIDE_5MN_GLCt2pp)
   H+ [periplasm] + Isosorbide 5-Mononitrate 2-Beta-D-Glucuronide [periplasm] => H+ [cytosol] + Isosorbide 5-Mononitrate 2-Beta-D-Glucuronide [cytosol]

679. beta-glucuronidase reaction product export Isosorbide 5-Mononitrate, periplasmatic (ISOSORBIDE_5MNtepp)
   Isosorbide 5-Mononitrate [cytosol] => Isosorbide 5-Mononitrate [periplasm]

680. Isosorbide 5-Mononitrate  diffusion extracellular to periplasm (ISOSORBIDE_5MNtex)
   Isosorbide 5-Mononitrate [extracellular space] <=> Isosorbide 5-Mononitrate [periplasm]

681. Ketoprofen Glucuronide diffusion extracellular to periplasm (KPROFEN_GLCtex)
   Ketoprofen Glucuronide [extracellular space] <=> Ketoprofen Glucuronide [periplasm]

682. Glucuronate transport in via proton symport Ketoprofen Glucuronide, periplasmatic (KPROFEN_GLCt2pp)
   H+ [periplasm] + Ketoprofen Glucuronide [periplasm] => H+ [cytosol] + Ketoprofen Glucuronide [cytosol]

683. beta-glucuronidase reaction product export Ketoprofen (2-(3-Benzoylphenyl)Propionic Acid), periplasmatic (KPROFENtepp)
   Ketoprofen (2-(3-Benzoylphenyl)Propionic Acid) [cytosol] => Ketoprofen (2-(3-Benzoylphenyl)Propionic Acid) [periplasm]

684. Ketoprofen (2-(3-Benzoylphenyl)Propionic Acid) diffusion extracellular to periplasm (KPROFENtex)
   Ketoprofen (2-(3-Benzoylphenyl)Propionic Acid) [extracellular space] <=> Ketoprofen (2-(3-Benzoylphenyl)Propionic Acid) [periplasm]

685. potassium diffusion extracellular to periplasm (Ktex)
   potassium [extracellular space] <=> potassium [periplasm]

686. potassium transport via uniport reversible (facilitated diffusion), periplasmatic (Kt1rpp)
   potassium [periplasm] <=> potassium [cytosol]

687. potassium proton antiporter irreversible, periplasmatic (Kt3pp)
   H+ [periplasm] + potassium [cytosol] => H+ [cytosol] + potassium [periplasm]

688. Lactulose diffusion extracellular to periplasm (LACTLtex)
   Lactulose [extracellular space] <=> Lactulose [periplasm]

689. Lactulose transport via proton symport, periplasmatic (LACTLtpp)
   H+ [periplasm] + Lactulose [periplasm] <=> H+ [cytosol] + Lactulose [cytosol]

690. D-lactate diffusion extracellular to periplasm (LAC_Dtex)
   D-lactate [extracellular space] <=> D-lactate [periplasm]

691. D-Lactate Transport via Proton Symport, periplasmatic (D_LACt2pp)
   H+ [periplasm] + D-lactate [periplasm] <=> H+ [cytosol] + D-lactate [cytosol]

692. L-lactate diffusion extracellular to periplasm (LAC_Ltex)
   L-lactate [extracellular space] <=> L-lactate [periplasm]

693. L-Lactate Reversible Transport via Proton Symport, periplasmatic (L_LACt2rpp)
   H+ [periplasm] + L-lactate [periplasm] <=> H+ [cytosol] + L-lactate [cytosol]

694. Lactose diffusion extracellular to periplasm (LCTStex)
   Lactose [extracellular space] <=> Lactose [periplasm]

695. lactose transport via ABC system (import), periplasmatic (LCTSabcpp)
   ATP [cytosol] + H2O [cytosol] + Lactose [periplasm] => ADP [cytosol] + H+ [cytosol] + Lactose [cytosol] + phosphate [cytosol]

696. Lactose transport via proton symport, periplasmatic (LCTStpp)
   H+ [periplasm] + Lactose [periplasm] <=> H+ [cytosol] + Lactose [cytosol]

697. L-cysteate(1-) diffusion extracellular to periplasm (LCYSTtex)
   L-cysteate(1-) [extracellular space] <=> L-cysteate(1-) [periplasm]

698. L-cysteate transport via ABC system, periplasmatic (LCYSTabcpp)
   L-cysteate(1-) [periplasm] + ATP [cytosol] + H2O [cytosol] => L-cysteate(1-) [cytosol] + ADP [cytosol] + H+ [cytosol] + phosphate [cytosol]

699. L-leucine diffusion extracellular to periplasm (LEU_Ltex)
   L-leucine [extracellular space] <=> L-leucine [periplasm]

700. L-leucine transport via ABC system, periplasmatic (LEUabcpp)
   ATP [cytosol] + H2O [cytosol] + L-leucine [periplasm] => ADP [cytosol] + H+ [cytosol] + L-leucine [cytosol] + phosphate [cytosol]

701. L-leucine reversible transport via proton symport, periplasmatic (LEUt2rpp)
   H+ [periplasm] + L-leucine [periplasm] <=> H+ [cytosol] + L-leucine [cytosol]

702. Transport of L-Leucine via Sodium Symport, periplasmatic (LEUt4pp)
   L-leucine [periplasm] + Sodium [periplasm] => L-leucine [cytosol] + Sodium [cytosol]

703. beta-glucuronidase reaction product export Losartan-E3174/ losartan-M6, periplasmatic (LST4EXPtepp)
   Losartan-E3174/ losartan-M6 [cytosol] => Losartan-E3174/ losartan-M6 [periplasm]

704. Losartan-E3174/ losartan-M6 diffusion extracellular to periplasm (LST4EXPtex)
   Losartan-E3174/ losartan-M6 [extracellular space] <=> Losartan-E3174/ losartan-M6 [periplasm]

705. Losartan-N1-glucuronide diffusion extracellular to periplasm (LSTN1GLUCtex)
   Losartan-N1-glucuronide [extracellular space] <=> Losartan-N1-glucuronide [periplasm]

706. Glucuronate transport in via proton symport Losartan-N1-glucuronide, periplasmatic (LSTN1GLUCt2pp)
   H+ [periplasm] + Losartan-N1-glucuronide [periplasm] => H+ [cytosol] + Losartan-N1-glucuronide [cytosol]

707. Losartan-M4 (glucuronide derivative) diffusion extracellular to periplasm (LSTNM4tex)
   Losartan-M4 (glucuronide derivative) [extracellular space] <=> Losartan-M4 (glucuronide derivative) [periplasm]

708. Glucuronate transport in via proton symport Losartan-M4 (glucuronide derivative), periplasmatic (LSTNM4t2pp)
   H+ [periplasm] + Losartan-M4 (glucuronide derivative) [periplasm] => H+ [cytosol] + Losartan-M4 (glucuronide derivative) [cytosol]

709. Losartan-N2-glucuronide / Losartan-M7 diffusion extracellular to periplasm (LSTNM7tex)
   Losartan-N2-glucuronide / Losartan-M7 [extracellular space] <=> Losartan-N2-glucuronide / Losartan-M7 [periplasm]

710. Glucuronate transport in via proton symport Losartan-N2-glucuronide / Losartan-M7, periplasmatic (LSTNM7t2pp)
   H+ [periplasm] + Losartan-N2-glucuronide / Losartan-M7 [periplasm] => H+ [cytosol] + Losartan-N2-glucuronide / Losartan-M7 [cytosol]

711. beta-glucuronidase reaction product export Losartan, periplasmatic (LSTNtepp)
   Losartan [cytosol] => Losartan [periplasm]

712. Losartan diffusion extracellular to periplasm (LSTNtex)
   Losartan [extracellular space] <=> Losartan [periplasm]

713. Glycodeoxycholic Acid diffusion extracellular to periplasm (M01989tex)
   Glycodeoxycholic Acid [extracellular space] <=> Glycodeoxycholic Acid [periplasm]

714. Maltohexaose diffusion extracellular to periplasm (MALTHXtex)
   Maltohexaose [extracellular space] <=> Maltohexaose [periplasm]

715. maltohexaose transport via ABC system, periplasmatic (MALTHXabcpp)
   ATP [cytosol] + H2O [cytosol] + Maltohexaose [periplasm] => ADP [cytosol] + H+ [cytosol] + Maltohexaose [cytosol] + phosphate [cytosol]

716. maltotriose diffusion extracellular to periplasm (MALTTRtex)
   maltotriose [extracellular space] <=> maltotriose [periplasm]

717. Maltotriose transport via ABC system, periplasmatic (MALTTRabcpp), EC 3.6.3
   ATP [cytosol] + H2O [cytosol] + maltotriose [periplasm] => ADP [cytosol] + H+ [cytosol] + maltotriose [cytosol] + phosphate [cytosol]

718. Maltose diffusion extracellular to periplasm (MALTtex)
   Maltose [extracellular space] <=> Maltose [periplasm]

719. maltose transport via ABC system, periplasmatic (MALTabcpp), EC 3.6.3.19
   ATP [cytosol] + H2O [cytosol] + Maltose [periplasm] => ADP [cytosol] + H+ [cytosol] + Maltose [cytosol] + phosphate [cytosol]

720. maltose transport via PEP:Pyr PTS, periplasmatic (MALTptspp)
   Maltose [periplasm] + Phosphoenolpyruvate [cytosol] => Maltose 6-phosphate [cytosol] + Pyruvate [cytosol]

721. (S)-malate(2-) diffusion extracellular to periplasm (MAL_Ltex)
   L-malate [extracellular space] <=> L-malate [periplasm]

722. Malate transport via proton symport (2 H), periplasmatic (MALt2_2pp)
   2 H+ [periplasm] + L-malate [periplasm] => 2 H+ [cytosol] + L-malate [cytosol]

723. L-malate reversible transport via proton symport, periplasmatic (MALt2rpp)
   H+ [periplasm] + L-malate [periplasm] <=> H+ [cytosol] + L-malate [cytosol]

724. D-Mannose 6-phosphate diffusion extracellular to periplasm (MAN6Ptex)
   D-Mannose 6-phosphate [extracellular space] <=> D-Mannose 6-phosphate [periplasm]

725. Mannose-6-phosphate transport via phosphate antiport, periplasmatic (MAN6Pt6_2pp)
   D-Mannose 6-phosphate [periplasm] + 2 phosphate [cytosol] => D-Mannose 6-phosphate [cytosol] + 2 phosphate [periplasm]

726. mannotriose (beta-1,4) diffusion extracellular to periplasm (MANTRtex)
   mannotriose (beta-1,4) [extracellular space] <=> mannotriose (beta-1,4) [periplasm]

727. mannotriose transport via ABC transporter, periplasmatic (MANTRabcpp)
   ATP [cytosol] + H2O [cytosol] + mannotriose (beta-1,4) [periplasm] => ADP [cytosol] + H+ [cytosol] + mannotriose (beta-1,4) [cytosol] + phosphate [cytosol]

728. D-Mannose diffusion extracellular to periplasm (MANtex)
   D-Mannose [extracellular space] <=> D-Mannose [periplasm]

729. mannose transport via ABC transporter, periplasmatic (MANabcpp)
   ATP [cytosol] + H2O [cytosol] + D-Mannose [periplasm] => ADP [cytosol] + H+ [cytosol] + D-Mannose [cytosol] + phosphate [cytosol]

730. D-mannose transport via PEP:Pyr PTS, periplasmatic (MANptspp)
   D-Mannose [periplasm] + Phosphoenolpyruvate [cytosol] => D-Mannose 6-phosphate [cytosol] + Pyruvate [cytosol]

731. Midazolam-Glucuronide diffusion extracellular to periplasm (MDZGLCtex)
   Midazolam-Glucuronide [extracellular space] <=> Midazolam-Glucuronide [periplasm]

732. Glucuronate transport in via proton symport Midazolam-glucuronide, periplasmatic (MDZGLCt2pp)
   H+ [periplasm] + Midazolam-Glucuronide [periplasm] => H+ [cytosol] + Midazolam-Glucuronide [cytosol]

733. Midazolam Glucuronide diffusion extracellular to periplasm (MDZ_GLCtex)
   Midazolam Glucuronide [extracellular space] <=> Midazolam Glucuronide [periplasm]

734. Glucuronate transport in via proton symport Midazolam Glucuronide, periplasmatic (MDZ_GLCt2pp)
   H+ [periplasm] + Midazolam Glucuronide [periplasm] => H+ [cytosol] + Midazolam Glucuronide [cytosol]

735. beta-glucuronidase reaction product export Midazolam, periplasmatic (MDZtepp)
   Midazolam [cytosol] => Midazolam [periplasm]

736. Midazolam diffusion extracellular to periplasm (MDZtex)
   Midazolam [extracellular space] <=> Midazolam [periplasm]

737. Melibiose diffusion extracellular to periplasm (MELIBtex)
   Melibiose [extracellular space] <=> Melibiose [periplasm]

738. Melibiose transport in via symport, reversible, periplasmatic (MELIBt2rpp)
   H+ [periplasm] + Melibiose [periplasm] <=> H+ [cytosol] + Melibiose [cytosol]

739. methanol diffusion extracellular to periplasm (MEOHtex)
   methanol [extracellular space] <=> methanol [periplasm]

740. Methanol Diffusion, periplasmatic (MEOHt2pp)
   methanol [periplasm] <=> methanol [cytosol]

741. L-methionyl-L-alanine diffusion extracellular to periplasm (METALAtex)
   L-methionyl-L-alanine [extracellular space] <=> L-methionyl-L-alanine [periplasm]

742. L-methionyl-L-alanine transport via ABC system, periplasmatic (METALAabcpp)
   ATP [cytosol] + H2O [cytosol] + L-methionyl-L-alanine [periplasm] => ADP [cytosol] + H+ [cytosol] + L-methionyl-L-alanine [cytosol] + phosphate [cytosol]

743. L-methionine-R-sulfoxide diffusion extracellular to periplasm (METSOX_R_Ltex)
   L-methionine-R-sulfoxide [extracellular space] <=> L-methionine-R-sulfoxide [periplasm]

744. L-methionine R-oxide transport via ABC system, periplasmatic (METSOX2abcpp)
   ATP [cytosol] + H2O [cytosol] + L-methionine-R-sulfoxide [periplasm] => ADP [cytosol] + H+ [cytosol] + L-methionine-R-sulfoxide [cytosol] + phosphate [cytosol]

745. L-Methionine Sulfoxide diffusion extracellular to periplasm (METSOX_S_Ltex)
   L-Methionine Sulfoxide [extracellular space] <=> L-Methionine Sulfoxide [periplasm]

746. L-methionine S-oxide transport via ABC system, periplasmatic (METSOX1abcpp)
   ATP [cytosol] + H2O [cytosol] + L-Methionine Sulfoxide [periplasm] => ADP [cytosol] + H+ [cytosol] + L-Methionine Sulfoxide [cytosol] + phosphate [cytosol]

747. D-Methionine diffusion extracellular to periplasm (MET_Dtex)
   D-Methionine [extracellular space] <=> D-Methionine [periplasm]

748. D-methionine transport via ABC system, periplasmatic (METDabcpp)
   ATP [cytosol] + H2O [cytosol] + D-Methionine [periplasm] => ADP [cytosol] + H+ [cytosol] + D-Methionine [cytosol] + phosphate [cytosol]

749. L-methionine diffusion extracellular to periplasm (MET_Ltex)
   L-methionine [extracellular space] <=> L-methionine [periplasm]

750. magnesium diffusion extracellular to periplasm (MG2tex)
   magnesium [extracellular space] <=> magnesium [periplasm]

751. magnesium transport via ABC system, periplasmatic (MG2abcpp)
   ATP [cytosol] + H2O [cytosol] + magnesium [periplasm] => ADP [cytosol] + H+ [cytosol] + magnesium [cytosol] + phosphate [cytosol]

752. magnesium transport in/out via permease (no H+), periplasmatic (MGt5pp)
   magnesium [cytosol] <=> magnesium [periplasm]

753. Misonidazole Glucuronide diffusion extracellular to periplasm (MISO_GLCtex)
   Misonidazole Glucuronide [extracellular space] <=> Misonidazole Glucuronide [periplasm]

754. Glucuronate transport in via proton symport Misonidazole Glucuronide, periplasmatic (MISO_GLCt2pp)
   H+ [periplasm] + Misonidazole Glucuronide [periplasm] => H+ [cytosol] + Misonidazole Glucuronide [cytosol]

755. beta-glucuronidase reaction product export Misonidazole, periplasmatic (MISOtepp)
   Misonidazole [cytosol] => Misonidazole [periplasm]

756. Misonidazole diffusion extracellular to periplasm (MISOtex)
   Misonidazole [extracellular space] <=> Misonidazole [periplasm]

757. Menaquinone Secretion/ Uptake (Menaquinone 8), periplasmatic (MK8tpp)
   Menaquinone 8 [cytosol] <=> Menaquinone 8 [periplasm]

758. Menaquinone 8 diffusion extracellular to periplasm (MQN8tex)
   Menaquinone 8 [extracellular space] <=> Menaquinone 8 [periplasm]

759. Mn2+ diffusion extracellular to periplasm (MN2tex)
   Mn2+ [extracellular space] <=> Mn2+ [periplasm]

760. manganese transport in via proton symport, periplasmatic (MNt2pp)
   H+ [periplasm] + Mn2+ [periplasm] => H+ [cytosol] + Mn2+ [cytosol]

761. D-Mannitol diffusion extracellular to periplasm (MNLtex)
   D-Mannitol [extracellular space] <=> D-Mannitol [periplasm]

762. mannitol transport via PEP:Pyr PTS, periplasmatic (MNLptspp)
   D-Mannitol [periplasm] + Phosphoenolpyruvate [cytosol] => D-Mannitol 1-phosphate [cytosol] + Pyruvate [cytosol]

763. 3-(n-Morpholino)Propanesulfonic Acid diffusion extracellular to periplasm (MOPStex)
   3-(n-Morpholino)Propanesulfonic Acid [extracellular space] <=> 3-(n-Morpholino)Propanesulfonic Acid [periplasm]